Cardiolipin Biosynthesis CL(10:0/14:0/15:1(11Z)/23:1(9Z)) (PW004065)

Organism: Saccharomyces cerevisiae S288C
Source: YMDB

Proteins:
Probable 1-acyl-sn-glycerol-3-phosphate acyltransferase (SLC1, YDL052C, P33333); Glycerol-3-phosphate O-acyltransferase 1 (GPT1, YBL011W, P32784); Glycerol-3-phosphate O-acyltransferase 2 (GPT2, YKR067W, P36148); Lysophospholipid acyltransferase (ALE1, YOR175C, Q08548); CDP-diacylglycerol--glycerol-3-phosphate 3-phosphatidyltransferase (PGS1, YCL004W, P25578); Phosphatidate cytidylyltransferase (CDS1, YBR029C, P38221); Cardiolipin synthase (CRD1, YDL142C, Q07560); Lipase 5 (TGL5, YOR081C, Q12043); Lipase 4 (TGL4, YKR089C, P36165); Phosphatidylglycerophosphatase GEP4, mitochondrial (GEP4, YHR100C, P38812); Taz1p (N1NWI7); Cld1p (N1P9W4); Mitochondrial distribution and morphology protein 35 (MDM35, YKL053C-A, O60200); Mitochondrial distribution and morphology protein 10 (MDM10, YAL010C, P18409); Maintenance of mitochondrial morphology protein 1 (MMM1, YLL006W, P41800); Mitochondrial distribution and morphology protein 34 (MDM34, YGL219C, P53083); Phosphatidate cytidylyltransferase, mitochondrial (TAM41, YGR046W, P53230); Protein UPS1, mitochondrial (UPS1, YLR193C, Q05776); Lysophosphatidic acid:oleoyl-CoA acyltransferase 1 (LOA1, YPR139C, Q06508); Mitochondrial distribution and morphology protein 12 (MDM12, YOL009C, Q92328)

Metabolites:
Coenzyme A; Glycerol 3-phosphate; Pyrophosphate; LPA(16:0/0:0); Cytidine triphosphate; Palmityl-CoA; Dihydroxyacetone phosphate; Cytidine monophosphate; NADPH; NADP; hexadec-2-enoyl-CoA; palmitoyl-CoA; hydron; water; phosphate; PA(16:0/16:1(9Z)); CL(10:0/14:0/15:1(11Z)/23:1(9Z)); 1-MLCL(0:0/16:0/16:0/16:0); 2-MLCL(16:0/16:0/16:0/0:0); CDP-DG(10:0/14:0); CDP-DG(15:1(11Z)/23:1(9Z)); PA(10:0/14:0); PGP(16:0/16:0); PG(16:0/16:0); Glycerone phosphate

Reactions of these enzymes among the pathway's metabolites:
1. PA(10:0/14:0) + Hydrogen Ion + Cytidine triphosphate => Pyrophosphate + CDP-DG(10:0/14:0); enzyme: Phosphatidate cytidylyltransferase (CDS1), Phosphatidate cytidylyltransferase, mitochondrial (TAM41)
2. CDP-DG(10:0/14:0) + Glycerol 3-phosphate => PGP(16:0/16:0) + Hydrogen Ion + Cytidine monophosphate; enzyme: CDP-diacylglycerol--glycerol-3-phosphate 3-phosphatidyltransferase (PGS1)
3. PGP(16:0/16:0) + water => phosphate + PG(16:0/16:0); enzyme: Phosphatidylglycerophosphatase GEP4, mitochondrial (GEP4)
4. PG(16:0/16:0) + CDP-DG(15:1(11Z)/23:1(9Z)) => Cytidine monophosphate + Hydrogen Ion + CL(10:0/14:0/15:1(11Z)/23:1(9Z)); enzyme: Cardiolipin synthase (CRD1)
5. CL(10:0/14:0/15:1(11Z)/23:1(9Z)) => 1-MLCL(0:0/16:0/16:0/16:0); enzyme: Cld1p (N1P9W4)
6. 2-MLCL(16:0/16:0/16:0/0:0) => CL(10:0/14:0/15:1(11Z)/23:1(9Z)); enzyme: Taz1p (N1NWI7)